A KEGG organism pathway
Organism: Serratia sp. MYb239 (Prokaryotes > Bacteria > Enterobacteria > Serratia) (part 4 of 11)
The steps and any description are KEGG's general ones. This genome's genes are matched to them by orthology.

## Reaction sequence 26
(6) 2-Polyprenyl-6-methoxyphenol <=> 2-Methoxy-6-all-trans-polyprenyl-1,4-benzoquinol. 2-Polyprenyl-6-methoxyphenol + Prephenate + Acceptor <=> 2-Methoxy-6-all-trans-polyprenyl-1,4-benzoquinol + Phenylpyruvate + CO2 + Reduced acceptor (R13440, EC 1.97.1.15). Catalysed by 2-(all-trans-polyprenyl)phenol 6-hydroxylase (prephenate) UbiU: CLM71_02120; 2-(all-trans-polyprenyl)phenol 6-hydroxylase (prephenate) UbiV: CLM71_02115.
(7) 2-Methoxy-6-all-trans-polyprenyl-1,4-benzoquinol <=> 5-Methoxy-2-methyl-3-(all-trans-polyprenyl)benzene-1,4-diol. Reaction R09737 (CLM71_01200), as in step 7 of reaction sequence 18.
(8) 5-Methoxy-2-methyl-3-(all-trans-polyprenyl)benzene-1,4-diol <=> 3-Demethylubiquinol. 5-Methoxy-2-methyl-3-(all-trans-polyprenyl)benzene-1,4-diol + Prephenate + Acceptor <=> 3-Demethylubiquinol + Phenylpyruvate + CO2 + Reduced acceptor (R13441, EC 1.97.1.15). Catalysed by 2-(all-trans-polyprenyl)phenol 6-hydroxylase (prephenate) UbiU: CLM71_02120; 2-(all-trans-polyprenyl)phenol 6-hydroxylase (prephenate) UbiV: CLM71_02115.
(9) 3-Demethylubiquinol <=> Ubiquinol. Reaction R12657 (CLM71_16205), as in step 9 of reaction sequence 18.

## Reaction sequence 27
(1) GTP <=> Formamidopyrimidine nucleoside triphosphate. Reaction R00428 (CLM71_07155, CLM71_10995), as in step 1 of reaction sequence 4.
(2) Formamidopyrimidine nucleoside triphosphate <=> 2,5-Diaminopyrimidine nucleoside triphosphate. Reaction R05046 (CLM71_07155, CLM71_10995), as in step 2 of reaction sequence 4.
(3) 2,5-Diaminopyrimidine nucleoside triphosphate <=> 2,5-Diamino-6-(5'-triphosphoryl-3',4'-trihydroxy-2'-oxopentyl)-amino-4-oxopyrimidine. Reaction R05048 (CLM71_07155, CLM71_10995), as in step 3 of reaction sequence 4.
(4) 2,5-Diamino-6-(5'-triphosphoryl-3',4'-trihydroxy-2'-oxopentyl)-amino-4-oxopyrimidine <=> 7,8-Dihydroneopterin 3'-triphosphate. Reaction R04639 (CLM71_07155, CLM71_10995), as in step 4 of reaction sequence 4.
(5) 7,8-Dihydroneopterin 3'-triphosphate <=> 6-Carboxy-5,6,7,8-tetrahydropterin. 7,8-Dihydroneopterin 3'-triphosphate + H2O <=> 6-Carboxy-5,6,7,8-tetrahydropterin + Acetaldehyde + Triphosphate (R09959, EC 4.1.2.50). Catalysed by 6-pyruvoyltetrahydropterin/6-carboxytetrahydropterin synthase: queD (CLM71_03720).
(6) 6-Carboxy-5,6,7,8-tetrahydropterin <=> 7-Carboxy-7-carbaguanine. 6-Carboxy-5,6,7,8-tetrahydropterin <=> 7-Carboxy-7-carbaguanine + Ammonia (R10002, EC 4.3.99.3). Catalysed by 7-carboxy-7-deazaguanine synthase: CLM71_03715.
(7) 7-Carboxy-7-carbaguanine <=> 7-Cyano-7-carbaguanine. 2 ATP + Ammonia + 7-Carboxy-7-carbaguanine <=> 2 AMP + 2 Diphosphate + 7-Cyano-7-carbaguanine (R09978, EC 6.3.4.20). Catalysed by 7-cyano-7-deazaguanine synthase: CLM71_04950.
(8) 7-Cyano-7-carbaguanine <=> 7-Aminomethyl-7-carbaguanine. 7-Aminomethyl-7-carbaguanine + 2 NADP+ <=> 7-Cyano-7-carbaguanine + 2 NADPH + 2 H+ (R07605, EC 1.7.1.13). Catalysed by 7-cyano-7-deazaguanine reductase: CLM71_18580.

## Reaction sequence 28
(1) Phosphoenolpyruvate + D-Erythrose 4-phosphate <=> 2-Dehydro-3-deoxy-D-arabino-heptonate 7-phosphate. Phosphoenolpyruvate + D-Erythrose 4-phosphate + H2O <=> 2-Dehydro-3-deoxy-D-arabino-heptonate 7-phosphate + Orthophosphate (R01826, EC 2.5.1.54). Catalysed by 3-deoxy-7-phosphoheptulonate synthase: CLM71_04065, CLM71_05905, CLM71_10545.
(2) 2-Dehydro-3-deoxy-D-arabino-heptonate 7-phosphate <=> 3-Dehydroquinate. 2-Dehydro-3-deoxy-D-arabino-heptonate 7-phosphate <=> 3-Dehydroquinate + Orthophosphate (R03083, EC 4.2.3.4). Catalysed by 3-dehydroquinate synthase: CLM71_22245.
(3) 3-Dehydroquinate <=> 3-Dehydroshikimate. 3-Dehydroquinate <=> 3-Dehydroshikimate + H2O (R03084, EC 4.2.1.10). Catalysed by 3-dehydroquinate dehydratase II: aroQ (CLM71_09525), aroQ (CLM71_21320).
(4) 3-Dehydroshikimate <=> Shikimate. Shikimate + NADP+ <=> 3-Dehydroshikimate + NADPH + H+ (R02413, EC 1.1.1.25). Catalysed by shikimate dehydrogenase: CLM71_21760.
(5) Shikimate <=> Shikimate 3-phosphate. ATP + Shikimate <=> ADP + Shikimate 3-phosphate (R02412, EC 2.7.1.71). Catalysed by shikimate kinase: CLM71_04670, CLM71_22250.
(6) Shikimate 3-phosphate <=> 5-O-(1-Carboxyvinyl)-3-phosphoshikimate. Phosphoenolpyruvate + Shikimate 3-phosphate <=> Orthophosphate + 5-O-(1-Carboxyvinyl)-3-phosphoshikimate (R03460, EC 2.5.1.19). Catalysed by 3-phosphoshikimate 1-carboxyvinyltransferase: aroA (CLM71_07845).
(7) 5-O-(1-Carboxyvinyl)-3-phosphoshikimate <=> Chorismate. 5-O-(1-Carboxyvinyl)-3-phosphoshikimate <=> Chorismate + Orthophosphate (R01714, EC 4.2.3.5). Catalysed by chorismate synthase: CLM71_16705.

## Reaction sequence 29
(1) L-Aspartate <=> Iminoaspartate. L-Aspartate + Oxygen <=> Iminoaspartate + Hydrogen peroxide (R00481, EC 1.4.3.16). Catalysed by L-aspartate oxidase: CLM71_18050. Alternatively: L-Aspartate + NAD+ <=> Iminoaspartate + NADH + H+ (R07410, EC 1.4.1.21). Catalysed by aspartate dehydrogenase: CLM71_19210. Alternatively: L-Aspartate + NADP+ <=> Iminoaspartate + NADPH + H+ (R07407, EC 1.4.1.21). Catalysed by aspartate dehydrogenase: CLM71_19210.
(2) Iminoaspartate <=> Quinolinate. Quinolinate + 2 H2O + Orthophosphate <=> Iminoaspartate + Glycerone phosphate (R04292, EC 2.5.1.72). Catalysed by quinolinate synthase: CLM71_05880.
(3) Quinolinate <=> Nicotinate D-ribonucleotide. Nicotinate D-ribonucleotide + Diphosphate + CO2 <=> Quinolinate + 5-Phospho-alpha-D-ribose 1-diphosphate (R03348, EC 2.4.2.19). Catalysed by nicotinate-nucleotide pyrophosphorylase (carboxylating): CLM71_03560.
(4) Nicotinate D-ribonucleotide <=> Deamino-NAD+. ATP + Nicotinate D-ribonucleotide <=> Diphosphate + Deamino-NAD+ (R03005, EC 2.7.7.1, 2.7.7.18). Catalysed by nicotinate-nucleotide adenylyltransferase: CLM71_05430; HTH-type transcriptional regulator, transcriptional repressor of NAD biosynthesis genes: CLM71_03005.
(5) Deamino-NAD+ <=> NAD+. ATP + Deamino-NAD+ + L-Glutamine + H2O <=> AMP + Diphosphate + NAD+ + L-Glutamate (R00257, EC 6.3.5.1). Catalysed by NAD+ synthase (glutamine-hydrolysing): CLM71_17920.

## Reaction sequence 30
(1) D-Erythrose 4-phosphate <=> 4-Phospho-D-erythronate. D-Erythrose 4-phosphate + NAD+ + H2O <=> 4-Phospho-D-erythronate + NADH + H+ (R01825, EC 1.2.1.72). Catalysed by D-erythrose 4-phosphate dehydrogenase: CLM71_19180.
(2) 4-Phospho-D-erythronate <=> 2-Oxo-3-hydroxy-4-phosphobutanoate. 4-Phospho-D-erythronate + NAD+ <=> 2-Oxo-3-hydroxy-4-phosphobutanoate + NADH + H+ (R04210, EC 1.1.1.290). Catalysed by erythronate-4-phosphate dehydrogenase: CLM71_16560.
(3) 2-Oxo-3-hydroxy-4-phosphobutanoate <=> O-Phospho-4-hydroxy-L-threonine. O-Phospho-4-hydroxy-L-threonine + 2-Oxoglutarate <=> 2-Oxo-3-hydroxy-4-phosphobutanoate + L-Glutamate (R05085, EC 2.6.1.52). Catalysed by phosphoserine aminotransferase: CLM71_07840.
(4) O-Phospho-4-hydroxy-L-threonine <=> 2-Amino-3-oxo-4-phosphonooxybutyrate. O-Phospho-4-hydroxy-L-threonine + NAD+ <=> 2-Amino-3-oxo-4-phosphonooxybutyrate + NADH + H+ (R05681, EC 1.1.1.262). Catalysed by 4-hydroxythreonine-4-phosphate dehydrogenase: pdxA (CLM71_03295).
(5) 2-Amino-3-oxo-4-phosphonooxybutyrate <=> 3-Amino-2-oxopropyl phosphate. 2-Amino-3-oxo-4-phosphonooxybutyrate <=> 3-Amino-2-oxopropyl phosphate + CO2 (R07406, EC 1.1.1.262). Catalysed by 4-hydroxythreonine-4-phosphate dehydrogenase: pdxA.
(6) 3-Amino-2-oxopropyl phosphate <=> Pyridoxine phosphate. 3-Amino-2-oxopropyl phosphate + 1-Deoxy-D-xylulose 5-phosphate <=> Pyridoxine phosphate + Orthophosphate + 2 H2O (R05838, EC 2.6.99.2). Catalysed by pyridoxine 5-phosphate synthase: CLM71_17995.
(7) Pyridoxine phosphate <=> Pyridoxal phosphate. Pyridoxine phosphate + Oxygen <=> Hydrogen peroxide + Pyridoxal phosphate (R00278, EC 1.4.3.5). Catalysed by pyridoxamine 5'-phosphate oxidase: pdxH (CLM71_10820).

## Reaction sequence 31
(1) Betaine <=> N,N-Dimethylglycine. Betaine + NADH + H+ + Oxygen <=> N,N-Dimethylglycine + NAD+ + Formaldehyde + H2O (R13016, EC 1.14.13.251). Catalysed by glycine betaine monooxygenase A: CLM71_16045; glycine betaine monooxygenase B: CLM71_16040.
(2) N,N-Dimethylglycine <=> Sarcosine. N,N-Dimethylglycine + 2 Oxidized ferredoxin + H2O <=> Sarcosine + Formaldehyde + 2 Reduced ferredoxin + 2 H+ (R13028, EC 1.5.7.3). Catalysed by N,N-dimethylglycine/sarcosine dehydrogenase: CLM71_16065; N,N-dimethylglycine/sarcosine dehydrogenase ferredoxin subunit: CLM71_16060; N,N-dimethylglycine/sarcosine catabolism electron transfer flavoprotein subunit alpha: CLM71_16055; N,N-dimethylglycine/sarcosine catabolism electron transfer flavoprotein subunit beta: CLM71_16050.
(3) Sarcosine <=> Glycine. Sarcosine + H2O + Oxygen <=> Glycine + Formaldehyde + Hydrogen peroxide (R00610, EC 1.5.3.1). Catalysed by sarcosine oxidase, subunit alpha: CLM71_16130; sarcosine oxidase, subunit beta: CLM71_16120; sarcosine oxidase, subunit delta: CLM71_16125; sarcosine oxidase, subunit gamma: CLM71_16135. Alternatively: Sarcosine + Tetrahydrofolate + Oxygen <=> Glycine + 5,10-Methylenetetrahydrofolate + Hydrogen peroxide (R12967, EC 1.5.3.24). Catalysed by sarcosine oxidase, subunit alpha: CLM71_16130; sarcosine oxidase, subunit beta: CLM71_16120; sarcosine oxidase, subunit delta: CLM71_16125; sarcosine oxidase, subunit gamma: CLM71_16135. Alternatively: Sarcosine + 2 Oxidized ferredoxin + H2O <=> Glycine + Formaldehyde + 2 Reduced ferredoxin + 2 H+ (R13029, EC 1.5.7.3). Catalysed by N,N-dimethylglycine/sarcosine dehydrogenase: CLM71_16065; N,N-dimethylglycine/sarcosine dehydrogenase ferredoxin subunit: CLM71_16060; N,N-dimethylglycine/sarcosine catabolism electron transfer flavoprotein subunit alpha: CLM71_16055; N,N-dimethylglycine/sarcosine catabolism electron transfer flavoprotein subunit beta: CLM71_16050.
(4) Glycine <=> L-Serine. 5,10-Methylenetetrahydrofolate + Glycine + H2O <=> Tetrahydrofolate + L-Serine (R00945, EC 2.1.2.1). Catalysed by glycine hydroxymethyltransferase: glyA (CLM71_16115), CLM71_17905.
(5) L-Serine <=> Pyruvate. L-Serine <=> Pyruvate + Ammonia (R00220, EC 4.3.1.17, 4.3.1.19). Catalysed by L-serine dehydratase: CLM71_07520, CLM71_13595, CLM71_16090; threonine dehydratase: CLM71_00035, CLM71_11820, ilvA (CLM71_22775).

## Reaction sequence 32
(1) D-Fructose 6-phosphate <=> D-Glucosamine 6-phosphate. L-Glutamine + D-Fructose 6-phosphate <=> L-Glutamate + D-Glucosamine 6-phosphate (R00768, EC 2.6.1.16). Catalysed by glutamine---fructose-6-phosphate transaminase (isomerizing): glmS (CLM71_23625).
(2) D-Glucosamine 6-phosphate <=> alpha-D-Glucosamine 1-phosphate. alpha-D-Glucosamine 1-phosphate <=> D-Glucosamine 6-phosphate (R02060, EC 5.4.2.10). Catalysed by phosphoglucosamine mutase: CLM71_02010.
(3) alpha-D-Glucosamine 1-phosphate <=> N-Acetyl-alpha-D-glucosamine 1-phosphate. Acetyl-CoA + alpha-D-Glucosamine 1-phosphate <=> CoA + N-Acetyl-alpha-D-glucosamine 1-phosphate (R05332, EC 2.3.1.157). Catalysed by bifunctional UDP-N-acetylglucosamine pyrophosphorylase / glucosamine-1-phosphate N-acetyltransferase: glmU (CLM71_23620).
(4) N-Acetyl-alpha-D-glucosamine 1-phosphate <=> UDP-N-acetyl-alpha-D-glucosamine. UTP + N-Acetyl-alpha-D-glucosamine 1-phosphate <=> Diphosphate + UDP-N-acetyl-alpha-D-glucosamine (R00416, EC 2.7.7.23). Catalysed by bifunctional UDP-N-acetylglucosamine pyrophosphorylase / glucosamine-1-phosphate N-acetyltransferase: glmU.
(5) UDP-N-acetyl-alpha-D-glucosamine <=> UDP-N-acetyl-3-(1-carboxyvinyl)-D-glucosamine. Phosphoenolpyruvate + UDP-N-acetyl-alpha-D-glucosamine <=> UDP-N-acetyl-3-(1-carboxyvinyl)-D-glucosamine + Orthophosphate (R00660, EC 2.5.1.7). Catalysed by UDP-N-acetylglucosamine 1-carboxyvinyltransferase: murA (CLM71_21045).
(6) UDP-N-acetyl-3-(1-carboxyvinyl)-D-glucosamine <=> UDP-N-acetylmuramate. UDP-N-acetylmuramate + NAD+ <=> UDP-N-acetyl-3-(1-carboxyvinyl)-D-glucosamine + NADH + H+ (R03191, EC 1.3.1.98). Catalysed by UDP-N-acetylmuramate dehydrogenase: murB (CLM71_01320). Alternatively: UDP-N-acetylmuramate + NADP+ <=> UDP-N-acetyl-3-(1-carboxyvinyl)-D-glucosamine + NADPH + H+ (R03192, EC 1.3.1.98). Catalysed by UDP-N-acetylmuramate dehydrogenase: murB.

## Reaction sequence 33
(1) Chorismate <=> Anthranilate. Chorismate + Ammonia <=> Anthranilate + Pyruvate + H2O (R00985, EC 4.1.3.27). Catalysed by anthranilate synthase component I: CLM71_12590; anthranilate synthase component II: CLM71_12595. Alternatively: Chorismate + L-Glutamine <=> Anthranilate + Pyruvate + L-Glutamate (R00986, EC 4.1.3.27). Catalysed by anthranilate synthase component I: CLM71_12590; anthranilate synthase component II: CLM71_12595.
(2) Anthranilate <=> N-(5-Phospho-D-ribosyl)anthranilate. N-(5-Phospho-D-ribosyl)anthranilate + Diphosphate <=> Anthranilate + 5-Phospho-alpha-D-ribose 1-diphosphate (R01073, EC 2.4.2.18). Catalysed by anthranilate phosphoribosyltransferase: trpD (CLM71_12600).
(3) N-(5-Phospho-D-ribosyl)anthranilate <=> 1-(2-Carboxyphenylamino)-1-deoxy-D-ribulose 5-phosphate (R03509, EC 5.3.1.24). Catalysed by indole-3-glycerol phosphate synthase / phosphoribosylanthranilate isomerase: CLM71_12605.
(4) 1-(2-Carboxyphenylamino)-1-deoxy-D-ribulose 5-phosphate <=> Indoleglycerol phosphate. 1-(2-Carboxyphenylamino)-1-deoxy-D-ribulose 5-phosphate <=> Indoleglycerol phosphate + CO2 + H2O (R03508, EC 4.1.1.48). Catalysed by indole-3-glycerol phosphate synthase / phosphoribosylanthranilate isomerase: CLM71_12605.
(5) Indoleglycerol phosphate <=> L-Tryptophan. L-Serine + Indoleglycerol phosphate <=> L-Tryptophan + D-Glyceraldehyde 3-phosphate + H2O (R02722, EC 4.2.1.20). Catalysed by tryptophan synthase alpha chain: CLM71_12615; tryptophan synthase beta chain: trpB (CLM71_12610).

## Reaction sequence 34
(1) L-Glutamine <=> Carbamoyl phosphate. 2 ATP + L-Glutamine + HCO3- + H2O <=> 2 ADP + Orthophosphate + L-Glutamate + Carbamoyl phosphate (R00575, EC 6.3.5.5). Catalysed by carbamoyl-phosphate synthase large subunit: carB (CLM71_03200); carbamoyl-phosphate synthase small subunit: CLM71_03195.
(2) Carbamoyl phosphate <=> N-Carbamoyl-L-aspartate. Carbamoyl phosphate + L-Aspartate <=> Orthophosphate + N-Carbamoyl-L-aspartate (R01397, EC 2.1.3.2). Catalysed by aspartate carbamoyltransferase catalytic subunit: CLM71_02290; aspartate carbamoyltransferase regulatory subunit: CLM71_02285.
(3) N-Carbamoyl-L-aspartate <=> (S)-Dihydroorotate. (S)-Dihydroorotate + H2O <=> N-Carbamoyl-L-aspartate (R01993, EC 3.5.2.3). Catalysed by dihydroorotase: CLM71_09030, CLM71_21170.
(4) (S)-Dihydroorotate <=> Orotate. (S)-Dihydroorotate + Quinone <=> Orotate + Hydroquinone (R01868, EC 1.3.5.2). Catalysed by dihydroorotate dehydrogenase: CLM71_08005.
(5) Orotate + 5-Phospho-alpha-D-ribose 1-diphosphate <=> Orotidine 5'-phosphate. Orotidine 5'-phosphate + Diphosphate <=> Orotate + 5-Phospho-alpha-D-ribose 1-diphosphate (R01870, EC 2.4.2.10). Catalysed by orotate phosphoribosyltransferase: CLM71_07320, CLM71_23240.
(6) Orotidine 5'-phosphate <=> UMP. Orotidine 5'-phosphate <=> UMP + CO2 (R00965, EC 4.1.1.23). Catalysed by orotidine-5'-phosphate decarboxylase: CLM71_12495.

## Reaction sequence 35
(1) Acetyl-CoA + Oxaloacetate <=> Citrate. Reaction R00351 (gltA), as in step 1 of reaction sequence 3.
(2) Citrate <=> cis-Aconitate. Reaction R01325 (acnA, acnB), as in step 2 of reaction sequence 3.
(3) cis-Aconitate <=> Isocitrate. Reaction R01900 (acnA, acnB), as in step 2 of reaction sequence 3.
(4) Isocitrate <=> Glyoxylate. Isocitrate <=> Succinate + Glyoxylate (R00479, EC 4.1.3.1). Catalysed by isocitrate/methylisocitrate lyase: CLM71_21705.
(5) Acetyl-CoA + Glyoxylate <=> (S)-Malate. (S)-Malate + CoA <=> Acetyl-CoA + H2O + Glyoxylate (R00472, EC 2.3.3.9). Catalysed by malate synthase: CLM71_21710.
(6) (S)-Malate <=> Oxaloacetate. Reaction R00342 (CLM71_01925), as in step 10 of reaction sequence 3.

## Reaction sequence 36
(1) UDP-glucose <=> UDP-glucuronate. UDP-glucose + H2O + 2 NAD+ <=> UDP-glucuronate + 2 NADH + 2 H+ (R00286, EC 1.1.1.22). Catalysed by UDPglucose 6-dehydrogenase: CLM71_12760.
(2) UDP-glucuronate <=> UDP-L-Ara4O. UDP-glucuronate + NAD+ <=> UDP-L-Ara4O + CO2 + NADH + H+ (R07658, EC 1.1.1.305). Catalysed by UDP-4-amino-4-deoxy-L-arabinose formyltransferase / UDP-glucuronic acid dehydrogenase (UDP-4-keto-hexauronic acid decarboxylating): CLM71_09860.
(3) UDP-L-Ara4O <=> UDP-L-Ara4N. UDP-L-Ara4O + L-Glutamate <=> UDP-L-Ara4N + 2-Oxoglutarate (R07659, EC 2.6.1.87). Catalysed by UDP-4-amino-4-deoxy-L-arabinose-oxoglutarate aminotransferase: CLM71_09850.
(4) UDP-L-Ara4N <=> UDP-L-Ara4FN. 10-Formyltetrahydrofolate + UDP-L-Ara4N <=> Tetrahydrofolate + UDP-L-Ara4FN (R07660, EC 2.1.2.13). Catalysed by UDP-4-amino-4-deoxy-L-arabinose formyltransferase / UDP-glucuronic acid dehydrogenase (UDP-4-keto-hexauronic acid decarboxylating): CLM71_09860.
(5) UDP-L-Ara4FN <=> Undecaprenyl phosphate alpha-L-Ara4FN. UDP-L-Ara4FN + di-trans,poly-cis-Undecaprenyl phosphate <=> Undecaprenyl phosphate alpha-L-Ara4FN + UDP (R07661, EC 2.4.2.53). Catalysed by undecaprenyl-phosphate 4-deoxy-4-formamido-L-arabinose transferase: CLM71_09855.
(6) Undecaprenyl phosphate alpha-L-Ara4FN <=> Undecaprenyl phosphate alpha-L-Ara4N. Undecaprenyl phosphate alpha-L-Ara4FN + H2O <=> Undecaprenyl phosphate alpha-L-Ara4N + Formate (R07662, EC 3.5.1.-). Catalysed by undecaprenyl phosphate-alpha-L-ara4FN deformylase: CLM71_09865.

## Reaction sequence 37
(1) UDP <=> dUDP. Reaction R02018 (CLM71_16210, CLM71_18205, CLM71_16215, nrdF), as in step 7 of reaction sequence 22.
(2) dUDP <=> dUTP. Reaction R02331 (CLM71_17820), as in step 8 of reaction sequence 22.
(3) dUTP <=> dUMP. dUTP + H2O <=> dUMP + Diphosphate (R02100, EC 3.6.1.23). Catalysed by dUTP diphosphatase: CLM71_23230.
(4) dUMP <=> dTMP. dUMP + 5,10-Methylenetetrahydrofolate <=> Dihydrofolate + dTMP (R02101, EC 2.1.1.45). Catalysed by thymidylate synthase: CLM71_18705.
(5) dTMP <=> dTDP. ATP + dTMP <=> ADP + dTDP (R02094, EC 2.7.4.9). Catalysed by dTMP kinase: CLM71_09105.
(6) dTDP <=> dTTP. ATP + dTDP <=> ADP + dTTP (R02093, EC 2.7.4.6). Catalysed by nucleoside-diphosphate kinase: CLM71_17820.

## Reaction sequence 38 (genes listed for only part of it)
(1) AMP <=> IMP. Reaction R00181. No gene is listed for this step.
(2) IMP <=> Inosine. IMP + H2O <=> Inosine + Orthophosphate (R01126, EC 3.1.3.5, 3.1.3.-). Catalysed by 5'-nucleotidase: CLM71_05575; 5'/3'-nucleotidase: CLM71_03810; 5'-nucleotidase / UDP-sugar diphosphatase: ushA (CLM71_05215); GMP/IMP 5'-nucleotidase: CLM71_22295.
(3) From the substrate of step 1: AMP <=> Adenosine. AMP + H2O <=> Adenosine + Orthophosphate (R00183, EC 3.1.3.5). Catalysed by 5'-nucleotidase: CLM71_05575; 5'/3'-nucleotidase: CLM71_03810; 5'-nucleotidase / UDP-sugar diphosphatase: ushA.
(4) Adenosine <=> Inosine. Adenosine + H2O <=> Inosine + Ammonia (R01560, EC 3.5.4.4). Catalysed by adenosine deaminase: CLM71_12405; purine-nucleoside/S-methyl-5'-thioadenosine phosphorylase / adenosine deaminase: CLM71_04100.
(5) Inosine <=> Hypoxanthine. Inosine + Orthophosphate <=> Hypoxanthine + alpha-D-Ribose 1-phosphate (R01863, EC 2.4.2.1). Catalysed by purine-nucleoside phosphorylase: deoD (CLM71_02980); purine-nucleoside/S-methyl-5'-thioadenosine phosphorylase / adenosine deaminase: CLM71_04100; purine/pyrimidine-nucleoside phosphorylase: CLM71_04685.
(6) Hypoxanthine <=> Xanthine. Hypoxanthine + NAD+ + H2O <=> Xanthine + NADH + H+ (R01768, EC 1.17.1.4). Catalysed by xanthine dehydrogenase small subunit: xdhA (CLM71_12205); xanthine dehydrogenase large subunit: xdhB (CLM71_12200).
(7) Xanthine <=> Urate. Xanthine + NAD+ + H2O <=> Urate + NADH + H+ (R02103, EC 1.17.1.4). Catalysed by xanthine dehydrogenase small subunit: xdhA; xanthine dehydrogenase large subunit: xdhB.

## Reaction sequence 39
(1) L-Glutamate <=> N-Acetyl-L-glutamate. Acetyl-CoA + L-Glutamate <=> CoA + N-Acetyl-L-glutamate (R00259, EC 2.3.1.1). Catalysed by amino-acid N-acetyltransferase: CLM71_18655.
(2) N-Acetyl-L-glutamate <=> N-Acetyl-L-glutamate 5-phosphate. ATP + N-Acetyl-L-glutamate <=> ADP + N-Acetyl-L-glutamate 5-phosphate (R02649, EC 2.7.2.8). Catalysed by acetylglutamate kinase: argB (CLM71_22915).
(3) N-Acetyl-L-glutamate 5-phosphate <=> N-Acetyl-L-glutamate 5-semialdehyde. N-Acetyl-L-glutamate 5-semialdehyde + Orthophosphate + NADP+ <=> N-Acetyl-L-glutamate 5-phosphate + NADPH + H+ (R03443, EC 1.2.1.38). Catalysed by N-acetyl-gamma-glutamyl-phosphate reductase: CLM71_22920.
(4) N-Acetyl-L-glutamate 5-semialdehyde <=> N-Acetylornithine. N-Acetylornithine + 2-Oxoglutarate <=> N-Acetyl-L-glutamate 5-semialdehyde + L-Glutamate (R02283, EC 2.6.1.11). Catalysed by acetylornithine/N-succinyldiaminopimelate aminotransferase: CLM71_22135.
(5) N-Acetylornithine <=> L-Ornithine. N-Acetylornithine + H2O <=> Acetate + L-Ornithine (R00669, EC 3.5.1.16). Catalysed by acetylornithine deacetylase: CLM71_22925.

## Reaction sequence 40
(1) IMP <=> Xanthosine 5'-phosphate. IMP + NAD+ + H2O <=> Xanthosine 5'-phosphate + NADH + H+ (R01130, EC 1.1.1.205). Catalysed by IMP dehydrogenase: CLM71_17735.
(2) Xanthosine 5'-phosphate <=> GMP. ATP + Xanthosine 5'-phosphate + Ammonia <=> AMP + Diphosphate + GMP (R01230, EC 6.3.5.2). Catalysed by GMP synthase (glutamine-hydrolysing): CLM71_17730, CLM71_20790. Alternatively: ATP + Xanthosine 5'-phosphate + L-Glutamine + H2O <=> AMP + Diphosphate + GMP + L-Glutamate (R01231, EC 6.3.5.2). Catalysed by GMP synthase (glutamine-hydrolysing): CLM71_17730, CLM71_20790.
(3) GMP <=> GDP. ATP + GMP <=> ADP + GDP (R00332, EC 2.7.4.8). Catalysed by guanylate kinase: CLM71_23325.
(4) GDP <=> GTP. ATP + GDP <=> ADP + GTP (R00330, EC 2.7.4.6). Catalysed by nucleoside-diphosphate kinase: CLM71_17820.

## Reaction sequence 41
(1) UMP <=> UDP. ATP + UMP <=> ADP + UDP (R00158, EC 2.7.4.22). Catalysed by uridylate kinase: CLM71_18520.
(2) UDP <=> UTP. ATP + UDP <=> ADP + UTP (R00156, EC 2.7.4.6). Catalysed by nucleoside-diphosphate kinase: CLM71_17820.
(3) UTP <=> CTP. ATP + UTP + Ammonia <=> ADP + Orthophosphate + CTP (R00571, EC 6.3.4.2). Catalysed by CTP synthase: pyrG (CLM71_03670). Alternatively: ATP + UTP + L-Glutamine + H2O <=> ADP + Orthophosphate + CTP + L-Glutamate (R00573, EC 6.3.4.2). Catalysed by CTP synthase: pyrG.
(4) CTP <=> CDP. ATP + CDP <=> ADP + CTP (R00570, EC 2.7.4.6). Catalysed by nucleoside-diphosphate kinase: CLM71_17820.

## Reaction sequence 42
(1) Putrescine <=> gamma-L-Glutamylputrescine. ATP + L-Glutamate + Putrescine <=> ADP + Orthophosphate + gamma-L-Glutamylputrescine (R07414, EC 6.3.1.11). Catalysed by gamma-glutamylputrescine synthase: CLM71_02615, CLM71_09395.
(2) gamma-L-Glutamylputrescine <=> gamma-Glutamyl-gamma-aminobutyraldehyde. gamma-L-Glutamylputrescine + H2O + Oxygen <=> gamma-Glutamyl-gamma-aminobutyraldehyde + Ammonia + Hydrogen peroxide (R07415, EC 1.4.3.-). Catalysed by gamma-glutamylputrescine oxidase: CLM71_02685, CLM71_09375.
(3) gamma-Glutamyl-gamma-aminobutyraldehyde <=> 4-(L-gamma-Glutamylamino)butanoate. gamma-Glutamyl-gamma-aminobutyraldehyde + NAD+ + H2O <=> 4-(L-gamma-Glutamylamino)butanoate + NADH + H+ (R07417, EC 1.2.1.99). Catalysed by 4-(gamma-glutamylamino)butanal dehydrogenase: CLM71_09380. Alternatively: gamma-Glutamyl-gamma-aminobutyraldehyde + NADP+ + H2O <=> 4-(L-gamma-Glutamylamino)butanoate + NADPH + H+ (R07418, EC 1.2.1.99). Catalysed by 4-(gamma-glutamylamino)butanal dehydrogenase: CLM71_09380.
(4) 4-(L-gamma-Glutamylamino)butanoate <=> 4-Aminobutanoate. 4-(L-gamma-Glutamylamino)butanoate + H2O <=> 4-Aminobutanoate + L-Glutamate (R07419, EC 3.5.1.94). Catalysed by gamma-glutamyl-gamma-aminobutyrate hydrolase: CLM71_09390.

## Reaction sequence 43
(1) D-Glucuronate <=> D-Fructuronate (R01482, EC 5.3.1.12). Catalysed by glucuronate isomerase: CLM71_20815.
(2) D-Fructuronate <=> D-Mannonate. D-Mannonate + NAD+ <=> D-Fructuronate + NADH + H+ (R02454, EC 1.1.1.57). Catalysed by fructuronate reductase: CLM71_15915.
(3) D-Mannonate <=> 2-Dehydro-3-deoxy-D-gluconate. D-Mannonate <=> 2-Dehydro-3-deoxy-D-gluconate + H2O (R05606, EC 4.2.1.8). Catalysed by mannonate dehydratase: uxuA (CLM71_15910); mannonate dehydratase: CLM71_17495.
(4) 2-Dehydro-3-deoxy-D-gluconate <=> 2-Dehydro-3-deoxy-6-phospho-D-gluconate. ATP + 2-Dehydro-3-deoxy-D-gluconate <=> ADP + 2-Dehydro-3-deoxy-6-phospho-D-gluconate (R01541, EC 2.7.1.45). Catalysed by 2-dehydro-3-deoxygluconokinase: CLM71_00110, CLM71_22745.
(5) 2-Dehydro-3-deoxy-6-phospho-D-gluconate <=> Pyruvate + D-Glyceraldehyde 3-phosphate. 2-Dehydro-3-deoxy-6-phospho-D-gluconate <=> D-Glyceraldehyde 3-phosphate + Pyruvate (R05605, EC 4.1.2.14). Catalysed by 2-dehydro-3-deoxyphosphogluconate aldolase / (4S)-4-hydroxy-2-oxoglutarate aldolase: CLM71_13030, CLM71_21695.

## Reaction sequence 44
(1) Sedoheptulose 7-phosphate <=> D-glycero-beta-D-manno-Heptose 7-phosphate (R05645, EC 5.3.1.28). Catalysed by D-sedoheptulose 7-phosphate isomerase: gmhA (CLM71_04360).
(2) D-glycero-beta-D-manno-Heptose 7-phosphate <=> D-glycero-beta-D-manno-Heptose 1,7-bisphosphate. ATP + D-glycero-beta-D-manno-Heptose 7-phosphate <=> ADP + D-glycero-beta-D-manno-Heptose 1,7-bisphosphate (R05646, EC 2.7.1.167). Catalysed by D-beta-D-heptose 7-phosphate kinase / D-beta-D-heptose 1-phosphate adenosyltransferase: CLM71_20610.
(3) D-glycero-beta-D-manno-Heptose 1,7-bisphosphate <=> D-glycero-beta-D-manno-Heptose 1-phosphate. D-glycero-beta-D-manno-Heptose 1,7-bisphosphate + H2O <=> D-glycero-beta-D-manno-Heptose 1-phosphate + Orthophosphate (R05647, EC 3.1.3.82). Catalysed by D-glycero-D-manno-heptose 1,7-bisphosphate phosphatase: CLM71_18350.
(4) D-glycero-beta-D-manno-Heptose 1-phosphate <=> ADP-D-glycero-beta-D-manno-heptose. ATP + D-glycero-beta-D-manno-Heptose 1-phosphate <=> Diphosphate + ADP-D-glycero-beta-D-manno-heptose (R05644, EC 2.7.7.70). Catalysed by D-beta-D-heptose 7-phosphate kinase / D-beta-D-heptose 1-phosphate adenosyltransferase: CLM71_20610.
(5) ADP-D-glycero-beta-D-manno-heptose <=> ADP-L-glycero-beta-D-manno-heptose (R05176, EC 5.1.3.20). Catalysed by ADP-L-glycero-D-manno-heptose 6-epimerase: CLM71_23130.

## Reaction sequence 45
(1) L-Histidine <=> Urocanate. L-Histidine <=> Urocanate + Ammonia (R01168, EC 4.3.1.3). Catalysed by histidine ammonia-lyase: hutH (CLM71_03700).
(2) Urocanate <=> 4-Imidazolone-5-propanoate. 4-Imidazolone-5-propanoate <=> Urocanate + H2O (R02914, EC 4.2.1.49). Catalysed by urocanate hydratase: hutU (CLM71_03705).
(3) 4-Imidazolone-5-propanoate <=> N-Formimino-L-glutamate. 4-Imidazolone-5-propanoate + H2O <=> N-Formimino-L-glutamate (R02288, EC 3.5.2.7). Catalysed by imidazolonepropionase: CLM71_09435.
(4) N-Formimino-L-glutamate <=> N-Formyl-L-glutamate. N-Formimino-L-glutamate + H2O <=> N-Formyl-L-glutamate + Ammonia (R02286, EC 3.5.3.13). Catalysed by formimidoylglutamate deiminase: CLM71_09450.
(5) N-Formyl-L-glutamate <=> L-Glutamate. N-Formyl-L-glutamate + H2O <=> Formate + L-Glutamate (R00525, EC 3.5.1.68). Catalysed by N-formylglutamate deformylase: hutG (CLM71_09430).

## Reaction sequence 46
(1) L-Valine <=> 3-Methyl-2-oxobutanoic acid. Reaction R01214 (CLM71_22785), as in step 5 of reaction sequence 7.

This pathway is Metabolic pathways - Serratia sp. MYb239.
KEGG pathway serm01100
